SRR9274781.asm1 (Gibbons-Lab/2021_microbiome_course_data): Starch and sucrose metabolism
Organism: an organism or community that the file does not name
7 reactions and 7 genes.
The model file names no subsystems; reactions are grouped by the subsystem or pathway that their identifiers have in BiGG, VMH, KEGG or MetaCyc, so a group may be only a fragment of its pathway.

- Cellobiose + H2O ⇌ 2 D-Glucose in the cytosol. Beta-glucosidase (EC 3.2.1.21, 3.2.1.74), encoded by k141_1407_17.
- H2O + Maltose 6'-phosphate ⇌ D-Glucose 6-phosphate + D-Glucose in the cytosol. Maltose 6  phosphate glucosidase (EC 3.2.1.122), no gene assigned.
- ATP + Cellobiose + H2O → ADP + D-Glucose 6-phosphate + D-Glucose + H+ in the cytosol. Beta-glucoside kinase, encoded by k141_1407_78.
- H2O + Maltose → 2 D-Glucose in the cytosol. Alpha glucosidase (EC 3.2.1.20), encoded by k141_1407_97 or k141_1427_15 or k141_1427_23.
- Beta D Glucose 1 phosphate → D-Glucose 6-phosphate in the cytosol. PGMT_2, encoded by k141_398_12.
- Glycogen 4 units linear glucan → Branching glycogen 4 units in the cytosol. 1 4 alpha glucan branching enzyme  glyg4n   bglyg4n, encoded by k141_567_91.
- Branching glycogen 4 units → Glycogen 4 units linear glucan in the cytosol. Glycogen debranching enzyme  bglyg4n   glyg4n, no gene assigned.